One subsystem of model_w_kdg_ex (C-CoMP-STC/GEM-mit1002), a genome-scale metabolic model of an organism or community that the file does not name: 3 reactions and 4 genes.
The model file names no subsystems; reactions are grouped by the subsystem or pathway that their identifiers have in BiGG, VMH, KEGG or MetaCyc, so a group may be only a fragment of its pathway.

- NAD + (R)-3-Hydroxybutanoate <=> NADH + H+ + Acetoacetate in the cytosol. (R)-3-Hydroxybutanoate:NAD+ oxidoreductase (EC 1.1.1.30), encoded by SQ-DH [WP_049586810.1]. Rhea 20524; KEGG R01361; MetaNetX MNXR96232.
- Succinyl-CoA + Acetoacetate <=> Succinate + Acetoacetyl-CoA in the cytosol. succinyl-CoA:acetoacetate CoA-transferase (EC 2.8.3.5), encoded by atoD [WP_049586255.1] and atoA [WP_049586254.1]. Rhea 25483; KEGG R00410; MetaNetX MNXR102148.
- HMG-CoA <=> Acetyl-CoA + Acetoacetate in the cytosol. (S)-3-hydroxy-3-methylglutaryl-CoA acetoacetate-lyase (acetyl-CoA-forming) (EC 4.1.3.4), encoded by G_WP_080986391.1 [WP_080986391.1]. Rhea 24405, 24407; KEGG R01360; MetaNetX MNXR106950.

Subsystem: Synthesis and degradation of ketone bodies